bin2.mdl (vicru93/Community-scale-metabolic-modelling-in-AD): Transport, Outer Membrane Porin
Organism: an organism or community that the file does not name
6 reactions.
The model file names no subsystems; reactions are grouped by the subsystem or pathway that their identifiers have in BiGG, VMH, KEGG or MetaCyc, so a group may be only a fragment of its pathway.

1. O2 transport via diffusion
   O2 [extracellular space] → O2 [cytosol]
   MetaNetX MNXR102090

2. CO2 transporter via diffusion
   CO2 [extracellular space] ⇌ CO2 [cytosol]
   MetaNetX MNXR96810

3. acetaldehyde transport via diffusion (extracellular to periplasm)
   Acetaldehyde [cytosol] ⇌ Acetaldehyde [extracellular space]
   MetaNetX MNXR95212

4. nitric oxide transport via diffusion (extracellular to periplasm)
   NO [cytosol] ⇌ NO [extracellular space]
   MetaNetX MNXR125235

5. nitrious oxide transport via diffusion (extracellular to periplasm)
   Nitrous oxide [cytosol] ⇌ Nitrous oxide [extracellular space]
   MetaNetX MNXR101797

6. thiosulfate transport via diffusion (extracellular to periplasm)
   H2S2O3 [cytosol] ⇌ H2S2O3 [extracellular space]
   MetaNetX MNXR104966